A KEGG organism pathway
Organism: Variovorax sp. 38R (Prokaryotes > Bacteria > Betaproteobacteria > Variovorax)
The steps and any description are KEGG's general ones. This genome's genes are matched to them by orthology.
Only part of this genome's gene assignments is listed here.

Reaction sequence 1 (genes listed for only part of it):
Step 1: Pyruvate => (S)-2-Acetolactate. (S)-2-Acetolactate + CO2 <=> 2 Pyruvate (R00226, EC 2.2.1.6). Catalysed by acetolactate synthase I/III small subunit: ilvN (IG196_16260).
Step 2: (S)-2-Acetolactate <=> 3-Hydroxy-3-methyl-2-oxobutanoic acid (R05071, EC 1.1.1.86). Catalysed by ketol-acid reductoisomerase: ilvC (IG196_16255).
Step 3: 3-Hydroxy-3-methyl-2-oxobutanoic acid <=> (R)-2,3-Dihydroxy-3-methylbutanoate. (R)-2,3-Dihydroxy-3-methylbutanoate + NADP+ <=> 3-Hydroxy-3-methyl-2-oxobutanoic acid + NADPH + H+ (R04440, EC 1.1.1.86). Catalysed by ketol-acid reductoisomerase: ilvC.
* Alternative to steps 2-3: (S)-2-Acetolactate => (R)-2,3-Dihydroxy-3-methylbutanoate. (R)-2,3-Dihydroxy-3-methylbutanoate + NADP+ <=> (S)-2-Acetolactate + NADPH + H+ (R04439, EC 1.1.1.86). Catalysed by ketol-acid reductoisomerase: ilvC.
Step 4: (R)-2,3-Dihydroxy-3-methylbutanoate => 3-Methyl-2-oxobutanoic acid. Reaction R04441.
Step 5: 3-Methyl-2-oxobutanoic acid => L-Valine. Reaction R01214.
Step 6: New starting compound: 2-Oxobutanoate => (S)-2-Aceto-2-hydroxybutanoate. Pyruvate + 2-Oxobutanoate <=> (S)-2-Aceto-2-hydroxybutanoate + CO2 (R08648, EC 2.2.1.6). Catalysed by acetolactate synthase I/III small subunit: ilvN.
Step 7: (S)-2-Aceto-2-hydroxybutanoate <=> (R)-3-Hydroxy-3-methyl-2-oxopentanoate (R05069, EC 1.1.1.86). Catalysed by ketol-acid reductoisomerase: ilvC.
Step 8: (R)-3-Hydroxy-3-methyl-2-oxopentanoate <=> (R)-2,3-Dihydroxy-3-methylpentanoate. (R)-2,3-Dihydroxy-3-methylpentanoate + NADP+ <=> (R)-3-Hydroxy-3-methyl-2-oxopentanoate + NADPH + H+ (R05068, EC 1.1.1.86). Catalysed by ketol-acid reductoisomerase: ilvC.
Step 9: (R)-2,3-Dihydroxy-3-methylpentanoate => (S)-3-Methyl-2-oxopentanoic acid. Reaction R05070.
Step 10: (S)-3-Methyl-2-oxopentanoic acid => L-Isoleucine. Reaction R02199.

Reaction sequence 2 (genes listed for only part of it):
Step 1: 3-Methyl-2-oxobutanoic acid + Acetyl-CoA => alpha-Isopropylmalate. Reaction R01213.
Step 2: alpha-Isopropylmalate <=> (2R,3S)-3-Isopropylmalate. alpha-Isopropylmalate <=> 2-Isopropylmaleate + H2O (R03968, EC 4.2.1.33). Catalysed by 3-isopropylmalate/(R)-2-methylmalate dehydratase large subunit: leuC (IG196_06305); 3-isopropylmalate/(R)-2-methylmalate dehydratase small subunit: leuD (IG196_06300). Then: (2R,3S)-3-Isopropylmalate <=> 2-Isopropylmaleate + H2O (R04001, EC 4.2.1.33). Catalysed by 3-isopropylmalate/(R)-2-methylmalate dehydratase large subunit: leuC; 3-isopropylmalate/(R)-2-methylmalate dehydratase small subunit: leuD.
Step 3: (2R,3S)-3-Isopropylmalate => 4-Methyl-2-oxopentanoate. (2R,3S)-3-Isopropylmalate + NAD+ <=> (2S)-2-Isopropyl-3-oxosuccinate + NADH + H+ (R04426, EC 1.1.1.85). Catalysed by 3-isopropylmalate dehydrogenase: leuB (IG196_06295). Then: 4-Methyl-2-oxopentanoate + CO2 <=> (2S)-2-Isopropyl-3-oxosuccinate (R01652). Non-enzymatic.

Reaction sequence 3 (genes listed for only part of it):
Step 1: Pyruvate => (R)-2-Methylmalate. Reaction R07399.
Step 2: (R)-2-Methylmalate => 2-Methylmaleate. (R)-2-Methylmalate <=> 2-Methylmaleate + H2O (R03896, EC 4.2.1.35). Catalysed by 3-isopropylmalate/(R)-2-methylmalate dehydratase large subunit: leuC; 3-isopropylmalate/(R)-2-methylmalate dehydratase small subunit: leuD.
Step 3: 2-Methylmaleate => D-erythro-3-Methylmalate. 2-Methylmaleate + H2O <=> D-erythro-3-Methylmalate (R03898, EC 4.2.1.35). Catalysed by 3-isopropylmalate/(R)-2-methylmalate dehydratase large subunit: leuC; 3-isopropylmalate/(R)-2-methylmalate dehydratase small subunit: leuD.
Step 4: D-erythro-3-Methylmalate => 2-Oxobutanoate. 2-Oxobutanoate + CO2 + NADH + H+ <=> D-erythro-3-Methylmalate + NAD+ (R00994, EC 1.1.1.85). Catalysed by 3-isopropylmalate dehydrogenase: leuB.

Further reactions:
* 3-Methyl-2-oxobutanoic acid <=> L-Valine. L-Valine + Pyruvate <=> 3-Methyl-2-oxobutanoic acid + L-Alanine (R01215, EC 2.6.1.66). Catalysed by alanine-synthesizing transaminase: IG196_10230.

Name of this pathway: Valine, leucine and isoleucine biosynthesis - Variovorax sp. 38R
KEGG pathway vav00290
Class: Metabolism > Amino acid metabolism

Modules complete in this genome:
* Valine/isoleucine biosynthesis, pyruvate => valine / 2-oxobutanoate => isoleucine (M00019)
* Isoleucine biosynthesis, threonine => 2-oxobutanoate => isoleucine (M00570)
* Leucine biosynthesis, 2-oxoisovalerate => 2-oxoisocaproate (M00432)
